OptFlux repository model iSB619: genome-scale metabolic model of Staphylococcus aureus subsp. aureus N315

The model has 743 reactions, 741 metabolites and 619 genes. Metabolites by compartment: cytosol 573, extraorganism 168.

Subsystems (reactions, genes):
- Reactions with no subsystem: 236, 263
- Transport: 86, 114
- Exchange and demand reactions: 86, 0
- Purine and Pyrimidine Biosynthesis: 54, 34
- Cofactor and Prosthetic Group Biosynthesis: 25, 25
- Amino Acid Metabolism: 24, 18
- Fatty Acid Degradation: 21, 6
- Tyrosine, Tryptophan, and Phenylalanine Metabolism: 17, 20
- Citric Acid Cycle: 14, 15
- Sterol Biosynthesis: 14, 12
- Lipid & Cell Wall Metabolism: 13, 3
- Fatty Acid Synthesis: 13, 2
- Cell Envelope Biosynthesis: 12, 10
- Pyruvate Metabolism: 11, 20
- Glycerolipid Metabolism: 10, 9
- Valine, Leucine, and Isoleucine Metabolism: 9, 9
- Nitrogen Metabolism: 8, 10
- Carbohydrate Metabolism: 7, 9
- Riboflavin Metabolism: 7, 4
- Oxidative Phosphorylation: 7, 13
- Fructose and Mannose Metabolism: 7, 10
- Vitamins & Cofactor Biosynthesis: 6, 5
- Other Amino Acid Metabolism: 5, 4
- Pentose Phosphate Pathway: 5, 5
- Glycine and Serine Metabolism: 5, 4
- Galactose metabolism: 3, 4
- Aminosugar Metabolism: 3, 3
- Glyoxylate Metabolism: 3, 5
- Nucleotide Metabolism: 3, 3
- Thiamine Metabolism: 3, 4
- Histidine Metabolism: 3, 2
- Glycolysis/Gluconeogenesis: 2, 2
- Alanine and Aspartate Metabolism: 2, 2
- Central Metabolism: 2, 10
- Starch and Sucrose Metabolism: 2, 1
- Quinone Biosynthesis: 2, 2
- Alternate Carbon Metabolism: 2, 2
- Peptidoglycan Metabolism: 2, 2
- Urea Cycle: 1, 1
- Energy Metabolism: 1, 2
- Methane Metabolism: 1, 1
- Arginine and Proline Metabolism: 1, 1
- Threonine and Lysine Metabolism: 1, 1
- Fatty Acid Biosynthesis: 1, 1
- NAD Biosynthesis: 1, 1
- Pantothenate and CoA Biosynthesis: 1, 1
- Folate Metabolism: 1, 1

Biomass reaction S Aureus Biomass based on B Subtilis precursors: 1241 3-Phospho-D-glycerate + 2097 Acetyl-CoA + 1236 2-Oxoglutarate + 35115 ATP + 397 D-Erythrose 4-phosphate + 428 Glyceraldehyde 3-phosphate + 712 D-Glucose 6-phosphate + 542 Glycine + 14405 Nicotinamide adenine dinucleotide phosphate - reduced + 8066 Ammonium + 1785 Oxaloacetate + 642 Phosphoenolpyruvate + 1640 Phosphate + 2994 Pyruvate + 445 alpha-D-Ribose 5-phosphate + 262 L-Serine + 195 Sulfate => 2852 CO2 + 3015 Nicotinamide adenine dinucleotide - reduced

Biomass reaction SA biomass 2 without ions: 0.42 1,2-Diacylglycerol (E.coli) + 1.27 LL-2,6-Diaminoheptanedioate + 0.6 Diglucosyl Diglyceride (SA) + 0.01 SA Free Fatty Acids + 0.38 N-Acetyl-D-glucosamine + 1.22 N-Acetyl-D-glucosamine 1-phosphate + 6.6 L-Alanine + 3.11 AMP + 3.88 L-Arginine + 4.48 L-Asparagine + 4.48 L-Aspartate + 20 ATP + 2.51 Cardiolipin (Ecoli) + 2.2 CMP + 0.79 L-Cysteine + 0.76 dAMP + 0.53 dCMP + 0.6 dGMP + 0.73 dTMP + 0.23 D-Glucosamine 1-phosphate + 0.38 D-Glucose + 5.3 Glucosyl Phosphoglycerol (SA) + 8.72 L-Glutamine + 9.68 L-Glutamate + 3.51 Glycine + 4.01 GMP + 20 H2O + 1.45 L-Histidine + 4.06 L-Isoleucine + 5.21 L-Leucine + 5.45 L-Lysine + 1.94 L-Methionine + 0.01 Phosphatidylananine_SA + 0.89 Phosphatidylethanolamine (ecoli) + 2.31 Phosphatidylglycerol (Ecoli) + 0.01 Phosphatidylglycine_SA + 3.33 L-Phenylalanine + 0.01 Phosphatidylleucine_SA + 0.15 Phosphatidyllysine_SA + 2.12 L-Proline + 2.6 L-Serine + 2.86 minor teichoic acid (acetylgalactosamine glucose phosphate, n=30) + 2.54 L-Threonine + 1.27 L-Tryptophan + 2.3 L-Tyrosine + 1.78 UDP-N-acetylmuramate + 2.39 UMP + 4.12 L-Valine => 20 ADP + 20 H+ + 20 Phosphate